One subsystem of Blautia hydrogenotrophica DSM 10507 (danielriosgarza/hungerGamesModel), a genome-scale metabolic model of Blautia hydrogenotrophica DSM 10507: 12 reactions and 6 genes.

1. 5aizc decarboxylase
   5-amino-1-(5-phospho-D-ribosyl)imidazole-4-carboxylate + H+ → 5-amino-1-(5-phospho-D-ribosyl)imidazole + CO2  (cytoplasm)
   Genes: 476272.21.peg.1891

2. adenosine hydrolase, EC 3.2.2.1, 3.2.2.7, 3.2.2.8
   Adenosine + H2O → Adenine + D-ribose  (cytoplasm)
   Genes: 476272.21.peg.372

3. Purine-Nucleoside Phosphorylase (Deoxyadenosine), EC 2.4.2.1
   2-deoxyadenosine + phosphate ⇌ 2-Deoxy-D-ribose 1-phosphate + Adenine  (cytoplasm)
   Genes: 476272.21.peg.819

4. Purine-Nucleoside Phosphorylase (Deoxyguanosine), EC 2.4.2.1, 2.4.2.4
   Deoxyguanosine + phosphate ⇌ 2-Deoxy-D-ribose 1-phosphate + Guanine  (cytoplasm)
   Genes: 476272.21.peg.819

5. Purine-Nucleoside Phosphorylase (Deoxyinosine), EC 2.4.2.1, 2.4.2.4
   Deoxyinosine + phosphate ⇌ 2-Deoxy-D-ribose 1-phosphate + Hypoxanthine  (cytoplasm)
   Genes: 476272.21.peg.819

6. Purine-Nucleoside Phosphorylase (Inosine), EC 2.4.2.1, 2.4.2.15
   Inosine + phosphate ⇌ Hypoxanthine + alpha-D-Ribose 1-phosphate  (cytoplasm)
   Genes: 476272.21.peg.819

7. Purine-Nucleoside Phosphorylase (Guanosine), EC 2.4.2.1, 2.4.2.15
   Guanosine + phosphate ⇌ Guanine + alpha-D-Ribose 1-phosphate  (cytoplasm)
   Genes: 476272.21.peg.819

8. R06605 (unclear reaction, KEGG)
   5-Hydroxy-2-oxo-4-ureido-2,5-dihydro-1H-imidazole-5-carboxylate + H+ → (R)-Allantoin + CO2  (cytoplasm)

9. 2-oxo-4-hydroxy-4-carboxy-5-ureidoimidazoline decarboxylase
   5-Hydroxy-2-oxo-4-ureido-2,5-dihydro-1H-imidazole-5-carboxylate + H+ → Allantoin + CO2  (cytoplasm)

10. RE3352C
   5-Hydroxyisourate + H2O ⇌ Allantoin + CO2  (cytoplasm)

11. 5-Nucleotidase (IMP), EC 3.1.3.5, 3.1.3.99
   H2O + IMP → Inosine + phosphate  (cytoplasm)
   Genes: 476272.21.peg.1452

12. Xanthine phosphoribosyltransferase, reversible
   Diphosphate + Xanthosine 5-phosphate ⇌ 5-Phospho-alpha-D-ribose 1-diphosphate + Xanthine  (cytoplasm)
   Genes: 476272.21.peg.1488 or 476272.21.peg.3765

Subsystem: Purine catabolism